Organism: Escherichia coli
Category: Metabolite Pathway / Metabolic

Summary
Phospholipids are membrane components in E. coli. The major phospholipids of E. coli are phosphatidylethanolamine, phosphatidylglycerol, and cardiolipin. All phospholipids contain sn-glycerol-3-phosphate esterified with fatty acids at the sn-1 and sn-2 positions. The reaction starts from a glycerone phosphate (dihydroxyacetone phosphate) produced in glycolysis. The glycerone phosphate is transformed into an sn-glycerol 3-phosphate (glycerol 3 phosphate) by NADPH-driven glycerol-3-phosphate dehydrogenase. sn-Glycerol 3-phosphate is transformed to a 1-acyl-sn-glycerol 3-phosphate (lysophosphatidic acid). This can be achieved by an sn-glycerol-3-phosphate acyltransferase that interacts either with a long-chain acyl-CoA or with an acyl-[acp]. The 1-acyl-sn-glycerol 3-phosphate is transformed into a 1,2-diacyl-sn-glycerol 3-phosphate (phosphatidic acid) through a 1-acylglycerol-3-phosphate O-acyltransferase. This compound is then converted into a CPD-diacylglycerol through a CTP phosphatidate cytididyltransferase. CPD-diacylglycerol can be transformed either into an L-1-phosphatidylserine or an L-1-phosphatidylglycerol-phosphate through a phosphatidylserine synthase or a phosphatidylglycerophosphate synthase, respectively. The L-1-phosphatidylserine transforms into L-1-phosphatidylethanolamine through a phosphatidylserine decarboxylase. On the other hand, L-1-phosphatidylglycerol-phosphate gets transformed into an L-1-phosphatidyl-glycerol through a phosphatidylglycerophosphatase. These 2 products combine to produce a cardiolipin and an ethanolamine. The L-1 phosphatidyl-glycerol can also interact with cardiolipin synthase resulting in a glycerol and a cardiolipin.

Reactions and transport
1. Dihydroxyacetone phosphate + Hydrogen Ion + NADPH => NADP + Glycerol 3-phosphate; enzyme: glycerol-3-phosphate dehydrogenase (aerobic) (gpsA); EC 1.1.1.94
2. Acyl carrier protein (acpP) + Glycerol 3-phosphate => Acyl carrier protein (acpP) + LPA(18:1(9Z)/0:0); enzyme: Glycerol-3-phosphate acyltransferase (plsB)
3. LPA(18:1(9Z)/0:0) + Stearoyl-CoA => Coenzyme A + DG(19:1(9Z)/18:1(9Z)/0:0); enzyme: 1-acyl-sn-glycerol-3-phosphate acyltransferase (plsC)
4. Cytidine triphosphate + Hydrogen Ion + DG(19:1(9Z)/18:1(9Z)/0:0) => CDP-DG(19:1(9Z)/18:1(9Z)) + Pyrophosphate; enzyme: Phosphatidate cytidylyltransferase (cdsA)
5. CDP-DG(19:1(9Z)/18:1(9Z)) + Glycerol 3-phosphate => Cytidine monophosphate + Hydrogen Ion + PGP(18:1(9Z)/18:1(9Z)); enzyme: CDP-diacylglycerol--glycerol-3-phosphate 3-phosphatidyltransferase (pgsA)
6. CDP-DG(19:1(9Z)/18:1(9Z)) + L-Serine => Cytidine monophosphate + Hydrogen Ion + PS(19:iso/18:1(9Z)); enzyme: CDP-diacylglycerol--serine O-phosphatidyltransferase (pssA)
7. Acyl carrier protein (acpP) + LPA(18:1(9Z)/0:0) => Acyl carrier protein (acpP) + DG(19:1(9Z)/18:1(9Z)/0:0); enzyme: 1-acyl-sn-glycerol-3-phosphate acyltransferase (plsC)
8. Octadecenoyl-CoA (N-C18:1CoA) + Glycerol 3-phosphate => Coenzyme A + LPA(18:1(9Z)/0:0); enzyme: Glycerol-3-phosphate acyltransferase (plsB)
9. Water + PGP(16:0/16:0) => PG(16:0/16:0) + Phosphate; enzyme: phosphatidylglycerophosphatase (pgpB, pgpA)
10. Hydrogen Ion + PS(18:1(9Z)/18:1(9Z)) => Carbon dioxide + PE(18:1(9Z)/18:1(9Z)); enzyme: Phosphatidylserine decarboxylase proenzyme (psd)
11. PG(16:0/16:0) + PE(18:1(9Z)/18:1(9Z)) => Ethanolamine + CL(16:0/16:0/18:1(9Z)/18:1(9Z)); enzyme: cardiolipin synthase c (clsC)

Linked pathways
glycolysis and pyruvate dehydrogenase (SMP00807)

Proteins
1-acyl-sn-glycerol-3-phosphate acyltransferase (plsC, P26647); Glycerol-3-phosphate dehydrogenase [NAD(P)+] (gpsA, P0A6S7); Phosphatidylglycerophosphatase A (pgpA, P18200); CDP-diacylglycerol--serine O-phosphatidyltransferase (pssA, P23830); Acyl carrier protein (acpP, P0A6A8); Glycerol-3-phosphate acyltransferase (plsB, P0A7A7); CDP-diacylglycerol--glycerol-3-phosphate 3-phosphatidyltransferase (pgsA, P0ABF8); cardiolipin synthase c (clsC, P75919); Phosphatidate cytidylyltransferase (cdsA, P0ABG1); Phosphatidylserine decarboxylase proenzyme (psd, P0A8K1); Phosphatidylglycerophosphatase B (pgpB, P0A924)

Metabolites
CDP-DG(19:1(9Z)/18:1(9Z)); CL(16:0/16:0/18:1(9Z)/18:1(9Z)); Carbon dioxide; Coenzyme A; Cytidine monophosphate; Cytidine triphosphate; DG(19:1(9Z)/18:1(9Z)/0:0); Dihydroxyacetone phosphate; Ethanolamine; Glycerol 3-phosphate; Hydrogen Ion; L-Serine; LPA(18:1(9Z)/0:0); NADP; NADPH; Octadecenoyl-CoA (N-C18:1CoA); PE(18:1(9Z)/18:1(9Z)); PG(16:0/16:0); PGP(16:0/16:0); PGP(18:1(9Z)/18:1(9Z)); PS(18:1(9Z)/18:1(9Z)); PS(19:iso/18:1(9Z)); Phosphate; Pyrophosphate; Stearoyl-CoA; Water

References
PMID 26443744, PMID 8041620, PMID 9278503, PMID 16738553, PMID 10074094, PMID 6251087, PMID 6997313, PMID 1557036, PMID 2995358, PMID 2002065, PMID 9205837, PMID 3042771, PMID 7610040, PMID 3003065, PMID 8195097, PMID 9097040, PMID 2846511, PMID 8940025

Pathway: Phospholipid Biosynthesis CL(16:0/16:0/18:1(9Z)/18:1(9Z)) (SMP0001299, PW001283)